Transport in an organism or community that the file does not name
Subsystem of Dhyd_core_0626_SEED_model (TANG-Wentao/SRP_MetabolicModel), a genome-scale metabolic model of an organism or community that the file does not name. It holds 30 reactions and 50 genes.
The model file names no subsystems; reactions are grouped by the subsystem or pathway that their identifiers have in BiGG, VMH, KEGG or MetaCyc, so a group may be only a fragment of its pathway.

reaction | equation | compartment | EC | gene rule | PMID
phosphate transporting ATPase | ATP [cytosol_0] + Phosphate [extracellular space] + H2O [cytosol_0] → 2 Phosphate [cytosol_0] + ADP [cytosol_0] + H+ [cytosol_0] | several | 3.6.3.27, 3.A.1.7.-, 7.3.2.1 | DESAM_RS06150 and DESAM_RS06140 and DESAM_RS06145 and DESAM_RS03180 | -
phosphate transport inout via three Na plus symporter | 3 Na+ [extracellular space] + Phosphate [extracellular space] → 3 Na+ [cytosol_0] + Phosphate [cytosol_0] | several | 2.A.58.-.- | unknown gene | -
H2Ot5 | H2O [extracellular space] → H2O [cytosol_0] | several | - | unknown gene | -
CO2 transporter via diffusion | CO2 [extracellular space] → CO2 [cytosol_0] | several | - | unknown gene | -
O2 transport via diffusion | O2 [extracellular space] → O2 [cytosol_0] | several | - | unknown gene | -
pyruvate reversible transport via proton symport | H+ [extracellular space] + Pyruvate [extracellular space] → H+ [cytosol_0] + Pyruvate [cytosol_0] | several | - | unknown gene | -
acetate reversible transport via proton symport | Acetate [extracellular space] + H+ [extracellular space] → H+ [cytosol_0] + Acetate [cytosol_0] | several | 2.A.1.13.- | unknown gene | -
Copper transporting ATPase | H2O [cytosol_0] + ATP [cytosol_0] + Cu2+ [cytosol_0] → Cu2+ [extracellular space] + Phosphate [cytosol_0] + ADP [cytosol_0] + H+ [cytosol_0] | several | 3.6.3.-, 3.6.3.4, 3.A.3.-.- | DESAM_RS02565 | -
ethanol transport out via proton antiport | Ethanol [cytosol_0] + H+ [extracellular space] → Ethanol [extracellular space] + H+ [cytosol_0] | several | - | unknown gene | -
formate transport in via proton symport | H+ [extracellular space] + Formate [extracellular space] → Formate [cytosol_0] + H+ [cytosol_0] | several | - | unknown gene | -
L-lactate reversible transport via proton symport | L-Lactate [extracellular space] + H+ [extracellular space] → H+ [cytosol_0] + L-Lactate [cytosol_0] | several | - | DESAM_RS10025 | -
sulfate transport in via proton symport | Sulfate [extracellular space] + H+ [extracellular space] → H+ [cytosol_0] + Sulfate [cytosol_0] | several | 2.A.53.-.- | DESAM_RS09560 | -
glucose transport (uniport) | D-Glucose [cytosol_0] → D-Glucose [extracellular space] | several | - | unknown gene | -
succinate transport via proton symport (2 H) | 2 H+ [extracellular space] + Succinate [extracellular space] → Succinate [cytosol_0] + 2 H+ [cytosol_0] | several | - | unknown gene | -
propionate transport via diffusion | Propionate [extracellular space] → Propionate [cytosol_0] | several | - | unknown gene | -
R butanediol transport | BDOH [cytosol_0] → BDOH [extracellular space] | several | - | unknown gene | -
Butyrate_exchange | Butyrate [extracellular space] → Butyrate [cytosol_0] | several | - | unknown gene | -
Ferrocytochrome-c:Fe3+ oxidoreductase | Reducedferredoxin [cytosol_0] + Menaquinol 8 [cytosol_0] + 3 Cytochrome c3+ [extracellular space] → Oxidizedferredoxin [cytosol_0] + 3 Cytochrome c2+ [extracellular space] + Menaquinone 8 [cytosol_0] | several | 1.9.99.1 | DESAM_RS07950 or DESAM_RS07945 or DESAM_RS07940 or DESAM_RS07930 or DESAM_RS07925 | -
RXN-11923 | 6 H+ [cytosol_0] + 4 Cytochrome c2+ [extracellular space] + DsrC-persulfides [cytosol_0] → DsrC-disulfide-form [cytosol_0] + 4 Cytochrome c3+ [extracellular space] + H2S [cytosol_0] | several | - | DESAM_RS07255 or DESAM_RS07250 or DESAM_RS07245 | -
Formate:ferricytochrome-c-553 oxidoreductase | 2 Cytochrome c3+ [extracellular space] + Formate [extracellular space] → H+ [extracellular space] + 2 Cytochrome c2+ [extracellular space] + CO2 [cytosol_0] | several | 1.2.2.3 | DESAM_RS12115 or DESAM_RS09945 or DESAM_RS09950 or DESAM_RS09955 | -
cytochrome-c reductase (menaquinol: 2 protons) | 2 Cytochrome c3+ [extracellular space] + Menaquinol 8 [cytosol_0] → Menaquinone 8 [cytosol_0] + 2 H+ [cytosol_0] + 2 Cytochrome c2+ [extracellular space] | several | - | DESAM_RS00580 or DESAM_RS00575 or DESAM_RS00570 or DESAM_RS01660 or DESAM_RS01650 or DESAM_RS01645 | -
NADH dehydrogenase (menaquinone-8 & 2 protons) | NADH [cytosol_0] + 3 H+ [cytosol_0] + Menaquinone 8 [cytosol_0] → Menaquinol 8 [cytosol_0] + 2 H+ [extracellular space] + NAD [cytosol_0] | several | 1.6.5.3 | DESAM_RS14310 or DESAM_RS14300 or DESAM_RS14305 or DESAM_RS14320 or DESAM_RS14325 or DESAM_RS14265 | -
AMP,sulfite:(acceptor) oxidoreductase | APS [cytosol_0] + Menaquinol 8 [cytosol_0] → Sulfite [cytosol_0] + Menaquinone 8 [cytosol_0] + AMP [cytosol_0] + 2 H+ [extracellular space] | several | 1.8.99.2 | DESAM_RS03800 or DESAM_RS03795 | -
Hydrogenase (menaquinone8: 2 protons) | Reducedferredoxin [cytosol_0] + Menaquinol 8 [cytosol_0] + 3 H+ [cytosol_0] → 2 H+ [extracellular space] + Menaquinone 8 [cytosol_0] + Oxidizedferredoxin [cytosol_0] + 1.5 H2 [cytosol_0] | several | 1.18.99.1 | DESAM_RS14285 or DESAM_RS14305 | -
Ferredoxin:NAD oxidoreductase | 2 Oxidizedferredoxin [cytosol_0] + NADH [cytosol_0] + H+ [extracellular space] → 2 Reducedferredoxin [cytosol_0] + 2 H+ [cytosol_0] + NAD [cytosol_0] | several | 1.18.1.3 | DESAM_RS16400 or DESAM_RS12715 or DESAM_RS12720 or DESAM_RS12725 or DESAM_RS12730 | -
Ech Hydrogenase | 2 Reducedferredoxin [cytosol_0] + 3 H+ [cytosol_0] → H+ [extracellular space] + 2 Oxidizedferredoxin [cytosol_0] + H2 [cytosol_0] | several | - | DESAM_RS06960 or DESAM_RS06965 or DESAM_RS06970 or DESAM_RS06975 or DESAM_RS06980 or DESAM_RS06985 | -
hydrogenase (ubiquinone-8: 2 protons) | H2 [cytosol_0] + 2 H+ [cytosol_0] + Ubiquinone-8 [cytosol_0] → Ubiquinol-8 [cytosol_0] + 2 H+ [extracellular space] | several | 1.18.99.1 | unknown genes and DESAM_RS04260 and unknown genes | -
hydrogen transport | H2 [cytosol_0] → H2 [extracellular space] | several | - | unknown gene | -
RXN-11923 | 2 Menaquinol 8 [cytosol_0] + 2 H+ [cytosol_0] + DsrC-persulfides [cytosol_0] → H2S [cytosol_0] + 2 Menaquinone 8 [cytosol_0] + 2 H+ [extracellular space] + DsrC-disulfide-form [cytosol_0] | several | - | DESAM_RS03690 or DESAM_RS03685 or DESAM_RS03680 or DESAM_RS03675 | -
h2s transport (diffusion) | H2S [cytosol_0] → H2S [extracellular space] | several | - | unknown gene | -